One subsystem of Path2Models BMID000000141189, a genome-scale metabolic model of Chlamydia trachomatis serovar B (strain Jali20/OT): 1 reaction and 1 gene.
The model assigns no subsystems; reactions are grouped by the KEGG pathway of their KEGG reaction, so a group may be only a fragment of its pathway. Arrows are two-way because the pipeline did not curate directions.

1. L-Phenylalanine:2-oxoglutarate aminotransferase, EC 2.6.1.1, 2.6.1.24, 2.6.1.42, 2.6.1.5, 2.6.1.57, 2.6.1.58, 2.6.1.60, 2.6.1.7, 2.6.1.9
   2-oxoglutarate + L-phenylalanine <=> keto-phenylpyruvate + L-glutamate  (intracellular)
   Genes: MetaCyc_GJU4_672_MONOMER
   KEGG R00694

Subsystem: Phenylalanine metabolism